One subsystem of AGORA2 Escherichia coli HM65, a genome-scale metabolic model of Escherichia coli HM65, version 2.01: 6 reactions and 21 genes.

1. GTP:alpha-D-glucose-1-phosphate guanylyltransferase
   D-Glucose 1-phosphate + GTP + H+ => GDP-glucose + Diphosphate  (cytosol)
   Genes: WP_000011612.1 or WP_000030761.1 or HM65_RS03430 or HM65_RS09285

2. CDP-3,6-dideoxy-D-glucose 2-epimerase
   CDP-3,6-dideoxy-D-glucose <=> CDP-3,6-dideoxy-D-mannose  (cytosol)
   Genes: HM65_RS09260 or WP_000866670.1 or HM65_RS18665 or WP_000723250.1

3. ADP:glucose-1-phosphate adenylyltransferase
   ADP + D-Glucose 1-phosphate + H+ <=> ADP alpha-D-glucoside(2-) + phosphate  (cytosol)
   Genes: WP_001090357.1

4. Glucose-1-Phosphate Thymidylyltransferase, EC 2.7.7.24
   dTTP + D-Glucose 1-phosphate + H+ => dTDP-glucose(2-) + Diphosphate  (cytosol)
   Genes: HM65_RS18650 or HM65_RS21515 or WP_000857505.1 or HM65_RS18995 or WP_000676064.1 or HM65_RS25540

5. DTDPglucose 4, 6-Dehydratase, EC 4.2.1.46
   dTDP-glucose(2-) => dTDP-4-dehydro-6-deoxy-alpha-D-glucose(2-) + H2O  (cytosol)
   Genes: HM65_RS19005 or WP_000699401.1 or WP_001226625.1 or HM65_RS18655

6. ATP:D-ribose-5-phosphate 1-phosphotransferase
   ATP + alpha-D-Ribose 5-phosphate <=> ADP + H+ + D-Ribose 1,5-bisphosphate  (cytosol)
   Genes: HM65_RS13535 or WP_000068076.1

Genes: WP_000011612.1, WP_000030761.1, HM65_RS03430, HM65_RS09285, HM65_RS09260, WP_000866670.1, HM65_RS18665, WP_000723250.1, WP_001090357.1, HM65_RS18650, HM65_RS21515, WP_000857505.1, HM65_RS18995, WP_000676064.1, HM65_RS25540, HM65_RS13535, WP_000068076.1, HM65_RS19005, WP_000699401.1, WP_001226625.1, HM65_RS18655

Subsystem: Nucleotide sugar metabolism